A KEGG organism pathway
Organism: Desulfovibrio sp. 86 (Prokaryotes > Bacteria > Thermodesulfobacteriota > Desulfovibrio)
Derived from the reference map by orthology, which does not show that the pathway is active here.
Only part of this genome's gene assignments is listed here.

Reaction sequence 1 (genes listed for only part of it)
1. L-Aspartate => 4-Phospho-L-aspartate. ATP + L-Aspartate <=> ADP + 4-Phospho-L-aspartate (R00480, EC 2.7.2.4). Catalysed by aspartate kinase: DESU86_0056.
2. 4-Phospho-L-aspartate => L-Aspartate 4-semialdehyde. L-Aspartate 4-semialdehyde + Orthophosphate + NADP+ <=> 4-Phospho-L-aspartate + NADPH + H+ (R02291, EC 1.2.1.11). Catalysed by aspartate-semialdehyde dehydrogenase: asd (DESU86_1862).
3. L-Aspartate 4-semialdehyde => (2S,4S)-4-Hydroxy-2,3,4,5-tetrahydrodipicolinate. Reaction R10147.
4. (2S,4S)-4-Hydroxy-2,3,4,5-tetrahydrodipicolinate => 2,3,4,5-Tetrahydrodipicolinate. 2,3,4,5-Tetrahydrodipicolinate + NAD+ + H2O <=> (2S,4S)-4-Hydroxy-2,3,4,5-tetrahydrodipicolinate + NADH + H+ (R04198, EC 1.17.1.8). Catalysed by 4-hydroxy-tetrahydrodipicolinate reductase: dapB (DESU86_0351). Alternatively: 2,3,4,5-Tetrahydrodipicolinate + NADP+ + H2O <=> (2S,4S)-4-Hydroxy-2,3,4,5-tetrahydrodipicolinate + NADPH + H+ (R04199, EC 1.17.1.8). Catalysed by 4-hydroxy-tetrahydrodipicolinate reductase: dapB.
5. 2,3,4,5-Tetrahydrodipicolinate => L-2-Amino-6-oxoheptanedioate. L-2-Amino-6-oxoheptanedioate <=> 2,3,4,5-Tetrahydrodipicolinate + H2O (R04336). Non-enzymatic.
6. L-2-Amino-6-oxoheptanedioate <=> meso-2,6-Diaminoheptanedioate. meso-2,6-Diaminoheptanedioate + NADP+ + H2O <=> L-2-Amino-6-oxoheptanedioate + Ammonia + NADPH + H+ (R02755, EC 1.4.1.16). Catalysed by diaminopimelate dehydrogenase: ddh (DESU86_3053).
7. meso-2,6-Diaminoheptanedioate => L-Lysine. meso-2,6-Diaminoheptanedioate <=> L-Lysine + CO2 (R00451, EC 4.1.1.20). Catalysed by diaminopimelate decarboxylase: lysA (DESU86_2872).

Reaction sequence 2 (genes listed for only part of it)
1. L-Aspartate => 4-Phospho-L-aspartate. Reaction R00480 (DESU86_0056), as in step 1 of reaction sequence 1.
2. 4-Phospho-L-aspartate => L-Aspartate 4-semialdehyde. Reaction R02291 (asd), as in step 2 of reaction sequence 1.
3. L-Aspartate 4-semialdehyde => (2S,4S)-4-Hydroxy-2,3,4,5-tetrahydrodipicolinate. Reaction R10147.
4. (2S,4S)-4-Hydroxy-2,3,4,5-tetrahydrodipicolinate => 2,3,4,5-Tetrahydrodipicolinate. Reaction R04198 (dapB), as in step 4 of reaction sequence 1. Alternatively: Reaction R04199 (dapB), as in step 4 of reaction sequence 1.
5. 2,3,4,5-Tetrahydrodipicolinate => N-Succinyl-2-L-amino-6-oxoheptanedioate. Reaction R04365.
6. N-Succinyl-2-L-amino-6-oxoheptanedioate <=> N-Succinyl-LL-2,6-diaminoheptanedioate. N-Succinyl-LL-2,6-diaminoheptanedioate + 2-Oxoglutarate <=> N-Succinyl-2-L-amino-6-oxoheptanedioate + L-Glutamate (R04475, EC 2.6.1.17). Catalysed by acetylornithine/N-succinyldiaminopimelate aminotransferase: argD (DESU86_1038).
7. N-Succinyl-LL-2,6-diaminoheptanedioate => LL-2,6-Diaminoheptanedioate. Reaction R02734.
8. LL-2,6-Diaminoheptanedioate <=> meso-2,6-Diaminoheptanedioate (R02735, EC 5.1.1.7). Catalysed by diaminopimelate epimerase: dapF (DESU86_0047).
9. meso-2,6-Diaminoheptanedioate => L-Lysine. Reaction R00451 (lysA), as in step 7 of reaction sequence 1.

Further reactions
  2-Oxoadipate <=> L-2-Aminoadipate. L-2-Aminoadipate + 2-Oxoglutarate <=> 2-Oxoadipate + L-Glutamate (R01939, EC 2.6.1.39). Catalysed by 2-aminoadipate transaminase: lysN (DESU86_2548).
  meso-2,6-Diaminoheptanedioate => UDP-N-acetylmuramoyl-L-alanyl-gamma-D-glutamyl-meso-2,6-diaminopimelate. ATP + UDP-N-acetylmuramoyl-L-alanyl-D-glutamate + meso-2,6-Diaminoheptanedioate <=> ADP + Orthophosphate + UDP-N-acetylmuramoyl-L-alanyl-gamma-D-glutamyl-meso-2,6-diaminopimelate (R02788, EC 6.3.2.13). Catalysed by UDP-N-acetylmuramoyl-L-alanyl-D-glutamate--2,6-diaminopimelate ligase: murE (DESU86_3022).
  UDP-N-acetylmuramoyl-L-alanyl-gamma-D-glutamyl-meso-2,6-diaminopimelate => UDP-N-acetylmuramoyl-L-alanyl-D-glutamyl-6-carboxy-L-lysyl-D-alanyl-D-alanine. ATP + UDP-N-acetylmuramoyl-L-alanyl-gamma-D-glutamyl-meso-2,6-diaminopimelate + D-Alanyl-D-alanine <=> ADP + Orthophosphate + UDP-N-acetylmuramoyl-L-alanyl-D-glutamyl-6-carboxy-L-lysyl-D-alanyl-D-alanine (R04617, EC 6.3.2.10). Catalysed by UDP-N-acetylmuramoyl-tripeptide--D-alanyl-D-alanine ligase: murF (DESU86_3023).

This pathway is Lysine biosynthesis - Desulfovibrio sp. 86.
KEGG pathway delf00300
Class: Metabolism > Amino acid metabolism

Modules complete in this genome
  Lysine biosynthesis, DAP dehydrogenase pathway, aspartate => lysine (M00526)
  Lysine biosynthesis, DAP aminotransferase pathway, aspartate => lysine (M00527)
